Path2Models BMID000000142515: Aminoacyl-tRNA biosynthesis
Organism: Hydrogenobacter thermophilus (strain DSM 6534 / IAM 12695 / TK-6)
27 reactions and 52 genes.
The model assigns no subsystems; reactions are grouped by the KEGG pathway of their KEGG reaction, so a group may be only a fragment of its pathway. Arrows are two-way because the pipeline did not curate directions.

reaction | equation | compartment | EC | gene rule | PMID
selenophosphate:L-seryl-tRNASec selenium transferase | H(+) + phosphate + L-selenocysteinyl-tRNA(Sec) <-> selenophosphate + L-seryl-tRNA(Sec) | intracellular | 2.9.1.1 | Hydth_1280 | -
L-serine:tRNASec ligase (AMP-forming) | H(+) + ATP + L-serine + tRNA(Sec) <-> diphosphate(3-) + AMP + L-seryl-tRNA(Sec) | intracellular | 6.1.1.11 | Hydth_1582 | -
L-Isoleucine:tRNA(Ile) ligase (AMP-forming) | H(+) + diphosphate(3-) + AMP + L-isoleucyl-tRNA(Ile) <-> L-isoleucine zwitterion + ATP + tRNA(Ile) | intracellular | 6.1.1.5 | Hydth_0841 or MetaCyc_GC72_1661_MONOMER | -
L-Histidine:tRNA(His) ligase (AMP-forming) | H(+) + diphosphate(3-) + AMP + L-histidyl-tRNA(His) <-> L-histidine zwitterion + ATP + tRNA(His) | intracellular | 6.1.1.21 | Hydth_0480 or MetaCyc_GC72_1621_MONOMER or MetaCyc_GC72_1622_MONOMER | -
L-Phenylalanine:tRNA(Ala) ligase (AMP-forming) | H(+) + diphosphate(3-) + AMP + L-phenylalanyl-tRNA(Phe) <-> ATP + tRNA(Phe) + L-phenylalanine | intracellular | 6.1.1.20 | Hydth_0044 or Hydth_1671 or MetaCyc_GC72_1858_MONOMER or MetaCyc_GC72_1859_MONOMER | -
L-Arginine:tRNA(Arg) ligase (AMP-forming) | 2 H(+) + diphosphate(3-) + AMP + Arg-tRNA(Arg) <-> ATP + L-argininium(1+) + tRNA(Arg) | intracellular | 6.1.1.19 | Hydth_1879 or MetaCyc_GC72_1356_MONOMER | -
L-Cysteine:tRNA(Cys) ligase (AMP-forming) | H(+) + ATP + L-cysteine zwitterion + tRNA(Cys) <-> diphosphate(3-) + AMP + L-cysteinyl-tRNA(Cys) | intracellular | 6.1.1.16 | Hydth_1046 or MetaCyc_GC72_1448_MONOMER | -
glycine:tRNA(Gly) ligase (AMP-forming) | H(+) + diphosphate(3-) + AMP + glycyl-tRNA(Gly) <-> glycine + ATP + tRNA(Gly) | intracellular | 6.1.1.14 | Hydth_1416 or Hydth_1629 or MetaCyc_GC72_1577_MONOMER or MetaCyc_GC72_1578_MONOMER | -
L-Aspartate:tRNA(Asp) ligase (AMP-forming) | ATP + L-aspartate(1-) + tRNA(Asp) <-> diphosphate(3-) + AMP + L-aspartyl-tRNA(Asn) | intracellular | 6.1.1.12, 6.1.1.23 | Hydth_0351 or MetaCyc_GC72_1365_MONOMER | -
Asp-tRNA(Asn):L-glutamine amido-ligase (ADP-forming) | H2O + ATP + L-glutamine zwitterion + L-aspartyl-tRNA(Asn) <-> 2 H(+) + ADP + L-glutamate + Asn-tRNA(Asn) + phosphate | intracellular | 6.3.5.6 | Hydth_0788 or Hydth_1187 or Hydth_1439 or MetaCyc_GC72_1543_MONOMER or MetaCyc_GC72_1545_MONOMER | -
L-Asparagine:tRNA(Asn) ligase (AMP-forming) | H(+) + diphosphate(3-) + AMP + Asn-tRNA(Asn) <-> L-asparagine zwitterion + ATP + tRNA(Asn) | intracellular | 6.1.1.22 | - | -
L-Aspartate:tRNAAsp ligase (AMP-forming) | ATP + L-aspartate(1-) + tRNA(Asn) <-> diphosphate(3-) + AMP + L-aspartyl-tRNA(Asn) | intracellular | 6.1.1.-, 6.1.1.23 | - | -
L-Serine:tRNA(Ser) ligase (AMP-forming) | H(+) + diphosphate(3-) + AMP + L-seryl-tRNA(Ser) <-> ATP + L-serine + tRNA(Ser) | intracellular | 6.1.1.11 | Hydth_1582 or MetaCyc_GC72_2043_MONOMER | -
L-Methionine:tRNAMet ligase (AMP-forming) | H(+) + diphosphate(3-) + AMP + Met-tRNA(Met) <-> ATP + L-methionine zwitterion + tRNA(Met) | intracellular | 6.1.1.10 | Hydth_0747 or MetaCyc_GC72_1727_MONOMER or MetaCyc_GC72_1728_MONOMER | -
L-Valine:tRNAVal ligase (AMP-forming) | H(+) + diphosphate(3-) + AMP + L-valyl-tRNA(Val) <-> L-valine zwitterion + ATP + tRNA(Val) | intracellular | 6.1.1.9 | Hydth_0291 or MetaCyc_GC72_2140_MONOMER | -
L-Alanine:tRNA(Ala) ligase (AMP-forming) | H(+) + diphosphate(3-) + AMP + Ala-tRNA(Ala) <-> ATP + L-alanine zwitterion + tRNA(Ala) | intracellular | 6.1.1.7 | Hydth_1835 or MetaCyc_GC72_1340_MONOMER | -
L-Lysine:tRNALys ligase (AMP-forming) | H(+) + ATP + L-lysinium(1+) + MNXM95609 <-> diphosphate(3-) + AMP + L-lysyl-tRNA(Lys) | intracellular | 6.1.1.6 | Hydth_0175 or Hydth_0751 or MetaCyc_GC72_1555_MONOMER or MetaCyc_GC72_1713_MONOMER | -
L-Leucine:tRNA(Leu) ligase (AMP-forming) | H(+) + diphosphate(3-) + AMP + Leu-tRNA(Leu) <-> L-leucine zwitterion + ATP + tRNA(Leu) | intracellular | 6.1.1.4 | Hydth_1040 or Hydth_1081 or MetaCyc_GC72_1689_MONOMER or MetaCyc_GC72_1690_MONOMER | -
L-Threonine:tRNA(Thr) ligase (AMP-forming) | H(+) + diphosphate(3-) + AMP + L-threonyl-tRNA(Thr) <-> L-threonine zwitterion + ATP + tRNA(Thr) | intracellular | 6.1.1.3 | Hydth_1288 or MetaCyc_GC72_2094_MONOMER | -
L-Tryptophan -tRNA(Trp) ligase (AMP-forming) | H(+) + diphosphate(3-) + AMP + L-tryptophyl-tRNA(Trp) <-> ATP + tRNA(Trp) + L-tryptophan zwitterion | intracellular | 6.1.1.2 | Hydth_1047 or MetaCyc_GC72_2118_MONOMER | -
L-Tyrosine:tRNA(Tyr) ligase (AMP-forming) | H(+) + diphosphate(3-) + AMP + L-tyrosyl-tRNA(Tyr) <-> ATP + L-tyrosine zwitterion + tRNA(Tyr) | intracellular | 6.1.1.1 | Hydth_0954 or MetaCyc_GC72_2131_MONOMER | -
L-proline:tRNA(Pro) ligase (AMP-forming) | H(+) + diphosphate(3-) + AMP + L-prolyl-tRNA(Pro) <-> L-proline + ATP + tRNA(Pro) | intracellular | 6.1.1.15 | Hydth_1245 or MetaCyc_GC72_1899_MONOMER | -
L-Glutamate:tRNA(Gln) ligase (AMP-forming) | H(+) + ATP + tRNA(Gln) + L-glutamate <-> diphosphate(3-) + AMP + L-glutamyl-tRNA(Glu) | intracellular | 6.1.1.24 | Hydth_0597 | -
Glu-tRNA(Gln):L-glutamine amido-ligase(ADP-forming) | H2O + ATP + L-glutamine zwitterion + L-glutamyl-tRNA(Glu) <-> 2 H(+) + ADP + L-glutamate + Gln-tRNA(Gln) + phosphate | intracellular | 6.3.5.7 | Hydth_0788 or Hydth_1187 or Hydth_1439 or MetaCyc_GC72_1543_MONOMER or MetaCyc_GC72_1545_MONOMER | -
L-Glutamine:tRNA(Gln) ligase (AMP-forming) | H(+) + diphosphate(3-) + AMP + Gln-tRNA(Gln) <-> ATP + L-glutamine zwitterion + tRNA(Gln) | intracellular | 6.1.1.18 | - | -
L-glutamate:tRNA(Glu) ligase (AMP-forming) | ATP + L-glutamate + tRNA(Glu) <-> diphosphate(3-) + AMP + L-glutamyl-tRNA(Glu) | intracellular | 6.1.1.17, 6.1.1.24 | Hydth_0597 | -
10-Formyltetrahydrofolate:L-methionyl-tRNA N-formyltransferase | (6S)-5,6,7,8-tetrahydrofolate + N-formylmethionyl-tRNA(fMet) <-> 10-formyltetrahydrofolate(2-) + Met-tRNA(Met) | intracellular | 2.1.2.9 | Hydth_0977 | -

Genes: Hydth_1280, Hydth_0977, Hydth_0841, MetaCyc_GC72_1661_MONOMER, Hydth_0480, MetaCyc_GC72_1621_MONOMER, MetaCyc_GC72_1622_MONOMER, Hydth_0044, Hydth_1671, MetaCyc_GC72_1858_MONOMER, MetaCyc_GC72_1859_MONOMER, Hydth_1879, MetaCyc_GC72_1356_MONOMER, Hydth_1046, MetaCyc_GC72_1448_MONOMER, Hydth_1416, Hydth_1629, MetaCyc_GC72_1577_MONOMER, MetaCyc_GC72_1578_MONOMER, Hydth_0351, MetaCyc_GC72_1365_MONOMER, Hydth_1582, MetaCyc_GC72_2043_MONOMER, Hydth_0747, MetaCyc_GC72_1727_MONOMER, MetaCyc_GC72_1728_MONOMER, Hydth_0291, MetaCyc_GC72_2140_MONOMER, Hydth_1835, MetaCyc_GC72_1340_MONOMER, Hydth_0175, Hydth_0751, MetaCyc_GC72_1555_MONOMER, MetaCyc_GC72_1713_MONOMER, Hydth_1040, Hydth_1081, MetaCyc_GC72_1689_MONOMER, MetaCyc_GC72_1690_MONOMER, Hydth_1288, MetaCyc_GC72_2094_MONOMER, Hydth_1047, MetaCyc_GC72_2118_MONOMER, Hydth_0954, MetaCyc_GC72_2131_MONOMER, Hydth_1245, MetaCyc_GC72_1899_MONOMER, Hydth_0788, Hydth_1187, Hydth_1439, MetaCyc_GC72_1543_MONOMER, MetaCyc_GC72_1545_MONOMER, Hydth_0597